AGORA2 Escherichia coli 94 0618: Pentose phosphate pathway
Organism: Escherichia coli 94 0618
27 reactions and 36 genes.

1. 5-dehydro-D-gluconate reductase (5DGLCNR), EC 1.1.1.69
   5-Dehydro-D-gluconate + H+ + NADPH <=> D-gluconate + NADP+  (cytosol)

2. gluconokinase (GNK), EC 2.7.1.12
   ATP + D-gluconate => 6-Phospho-D-gluconate + ADP + H+  (cytosol)
   Genes: (BD84_RS05100 or WP_000108330.1) or (BD84_RS05100 or WP_000108330.1)

3. 6-phosphogluconate dehydratase (EDD), EC 4.2.1.12
   6-Phospho-D-gluconate => 2-Dehydro-3-deoxy-D-gluconate 6-phosphate + H2O  (cytosol)
   Genes: 1005405.3.2448_2.peg

4. 2-dehydro-3-deoxy-phosphogluconate aldolase (EDA), EC 4.1.2.14
   2-Dehydro-3-deoxy-D-gluconate 6-phosphate => Glyceraldehyde 3-phosphate + Pyruvate  (cytosol)

5. 2-Deoxy-D-ribose-5-phosphate acetaldehyde-lyase (DRPAr), EC 4.1.2.4
   2-deoxy-D-ribose 5-phosphate(2-) <=> Acetaldehyde + Glyceraldehyde 3-phosphate  (cytosol)
   Genes: BD84_RS00175

6. Transaldolase (TALA), EC 2.2.1.2
   Glyceraldehyde 3-phosphate + Sedoheptulose 7-phosphate <=> D-Erythrose 4-phosphate + D-Fructose 6-phosphate  (cytosol)
   Genes: 1005405.3.3212_41.peg or 1005405.3.5315_41.peg

7. Sedoheptulose 1,7-bisphosphate D-glyceraldehyde-3-phosphate-lyase (FBA3), EC 4.1.2.13
   Sedoheptulose 1,7-bisphosphate <=> Dihydroxyacetone phosphate + D-Erythrose 4-phosphate  (cytosol)
   Genes: (BD84_RS30045 or BD84_RS07495) or BD84_RS11690 or WP_000440775.1

8. Transketolase (TKT2), EC 2.2.1.1
   D-Erythrose 4-phosphate + D-xylulose 5-phosphate(2-) <=> D-Fructose 6-phosphate + Glyceraldehyde 3-phosphate  (cytosol)
   Genes: 1005405.3.3213_42.peg or 1005405.3.3721_42.peg

9. D-xylulose-5-phosphate:thiamin diphosphate glycolaldehydetransferase (TDPGAT)
   H+ + Thiamine diphosphate + D-xylulose 5-phosphate(2-) <=> alpha,beta-Dihydroxyethyl-ThDP + Glyceraldehyde 3-phosphate  (cytosol)
   Genes: WP_000006821.1

10. Transketolase (TKT1), EC 2.2.1.1
   alpha-D-Ribose 5-phosphate + D-xylulose 5-phosphate(2-) <=> Glyceraldehyde 3-phosphate + Sedoheptulose 7-phosphate  (cytosol)
   Genes: 1005405.3.3213_42.peg or 1005405.3.3721_42.peg

11. ATPSedoheptulose 7-phosphate 1-phosphotransferase (PFK_3), EC 2.7.1.11
   ATP + Sedoheptulose 7-phosphate => ADP + H+ + Sedoheptulose 1,7-bisphosphate  (cytosol)
   Genes: BD84_RS02400

12. Phosphogluconate Dehydrogenase (GND), EC 1.1.1.351, 1.1.1.44
   6-Phospho-D-gluconate + NADP+ => CO2 + NADPH + D-ribulose 5-phosphate(2-)  (cytosol)
   Genes: 1005405.3.2706_18.peg

13. Ribulose 5-Phosphate 3-Epimerase (RPE), EC 5.1.3.1
   D-ribulose 5-phosphate(2-) <=> D-xylulose 5-phosphate(2-)  (cytosol)
   Genes: BD84_RS05380 or WP_000816280.1

14. Ribose-5-Phosphate Isomerase (RPI), EC 5.3.1.6
   alpha-D-Ribose 5-phosphate <=> D-ribulose 5-phosphate(2-)  (cytosol)

15. Deoxyribokinase (DRBK), EC 2.7.1.15
   ATP + 2-deoxy-D-ribose => 2-deoxy-D-ribose 5-phosphate(2-) + ADP + H+  (cytosol)
   Genes: BD84_RS03180 or WP_001300603.1 or WP_000621641.1

16. 2-Deoxy-D-Ribose 1-Phosphate 1, 5-Phosphomutase Ec:5.4.2.7 (r0570)
   2-Deoxy-D-ribose 1-phosphate <=> 2-deoxy-D-ribose 5-phosphate(2-)  (cytosol)
   Genes: (WP_000816471.1 or BD84_RS00165) or BD84_RS01225

17. glucose 6-phosphate dehydrogenase (G6PDH2)
   D-Glucose 6-phosphate + NADP+ => 6-phospho-D-glucono-1,5-lactone + H+ + NADPH  (cytosol)
   Genes: BD84_RS13210 or WP_000301737.1

18. 6-Phosphogluconolactonase (PGL), EC 3.1.1.31
   6-phospho-D-glucono-1,5-lactone + H2O => 6-Phospho-D-gluconate + H+  (cytosol)
   Genes: 1005405.3.930_32.peg

19. Glucose dehydrogenase (ubiquinone-8 as acceptor), periplasmatic (GLCDepp)
   D-glucose [periplasm] + H2O [periplasm] + Ubiquinone-8 [cytosol] => D-gluconate [periplasm] + H+ [periplasm] + Ubiquinol-8 [cytosol]

20. ATP:Sedoheptulose 1-Phosphotransferase (HMR_9800), EC 2.7.1.3
   Sedoheptulose + ATP <=> Sedoheptulose 1-phosphate + ADP + H+  (cytosol)
   Genes: BD84_RS02105

21. L-idonate 5-dehydrogenase (IDOND), EC 1.1.1.264
   5-Dehydro-D-gluconate + H+ + NADH <=> L-Idonate + NAD+  (cytosol)

22. Phosphopentomutase (PPM), EC 5.4.2.-, 5.4.2.2, 5.4.2.7
   alpha-D-Ribose 1-phosphate <=> alpha-D-Ribose 5-phosphate  (cytosol)
   Genes: (WP_000816471.1 or BD84_RS00165) or (WP_000775783.1 or BD84_RS15780) or BD84_RS01225

23. Phosphoribosylpyrophosphate Synthetase (PRPPS), EC 2.7.6.1
   ATP + alpha-D-Ribose 5-phosphate <=> AMP + H+ + 5-Phospho-alpha-D-ribose 1-diphosphate  (cytosol)
   Genes: WP_001298109.1 or BD84_RS16700

24. Ribokinase (RBK), EC 2.7.1.15
   ATP + D-ribose => ADP + H+ + alpha-D-Ribose 5-phosphate  (cytosol)
   Genes: WP_001300603.1 or WP_000621641.1 or BD84_RS03180

25. D-Ribulokinase (RBK_D), EC 2.7.1.47
   ATP + D-ribulose => ADP + H+ + D-ribulose 5-phosphate(2-)  (cytosol)
   Genes: (WP_000951872.1 or BD84_RS23960) or (WP_001195634.1 or BD84_RS11655)

26. L-ribulokinase (L-ribulose) (RBK_L1), EC 2.7.1.16
   ATP + L-Ribulose => ADP + H+ + L-Ribulose 5-phosphate  (cytosol)
   Genes: BD84_RS23960 or WP_000951872.1

27. Xylulokinase (XYLK), EC 2.7.1.17
   ATP + D-xylulose => ADP + H+ + D-xylulose 5-phosphate(2-)  (cytosol)
   Genes: BD84_RS04280

Genes: BD84_RS03180, WP_001300603.1, WP_000621641.1, BD84_RS00175, 1005405.3.2448_2.peg, BD84_RS30045, BD84_RS07495, BD84_RS11690, WP_000440775.1, BD84_RS13210, WP_000301737.1, 1005405.3.2706_18.peg, BD84_RS05100, WP_000108330.1, BD84_RS02105, BD84_RS02400, 1005405.3.930_32.peg, WP_000816471.1, BD84_RS00165, WP_000775783.1, BD84_RS15780, BD84_RS01225, WP_001298109.1, BD84_RS16700, WP_000951872.1, BD84_RS23960, WP_001195634.1, BD84_RS11655, BD84_RS05380, WP_000816280.1, 1005405.3.3212_41.peg, 1005405.3.5315_41.peg, WP_000006821.1, 1005405.3.3213_42.peg, 1005405.3.3721_42.peg, BD84_RS04280